Novobiocin biosynthesis in Salmonella paratyphi A (strain AKU_12601)
Subsystem of Path2Models BMID000000141324, a genome-scale metabolic model of Salmonella paratyphi A (strain AKU_12601). It holds 2 reactions and 5 genes.
The model assigns no subsystems; reactions are grouped by the KEGG pathway of their KEGG reaction, so a group may be only a fragment of its pathway. Arrows are two-way because the pipeline did not curate directions.

reaction | equation | compartment | EC | gene rule | PMID
L-tyrosine:2-oxoglutarate aminotransferase | 2-oxoglutarate + L-tyrosine zwitterion <=> 3-(4-hydroxyphenyl)pyruvate + L-glutamate | intracellular | 2.6.1.1, 2.6.1.5, 2.6.1.57, 2.6.1.9 | SSPA1673 or SSPA0748 or SSPA3774 | -
Prephenate:NAD+ oxidoreductase(decarboxylating) | prephenate + NAD(+) <=> NADH(2-) + CO(2) + 3-(4-hydroxyphenyl)pyruvate | intracellular | 1.3.1.12, 1.3.1.43, 1.3.1.52 | SSPA2353 or MetaCyc_GH9O_3372_MONOMER | -

Genes: SSPA1673, SSPA0748, SSPA3774, SSPA2353, MetaCyc_GH9O_3372_MONOMER